One subsystem of AGORA2 Enterococcus faecium E1258, a genome-scale metabolic model of Enterococcus faecium E1258, version 2.01: 7 reactions and 6 genes.

1. Malate Dehydrogenase, EC 1.1.1.299, 1.1.1.37
   L-malate + Nicotinamide adenine dinucleotide <-> proton + Nicotinamide adenine dinucleotide - reduced + Oxaloacetate  (cytosol)
   Genes: 1138892.3.2478_38.peg or 1138892.3.950_38.peg

2. phosphoenolpyruvate carboxykinase, EC 4.1.1.49
   ATP + Oxaloacetate <-> ADP + Carbon dioxide + Phosphoenolpyruvate  (cytosol)
   Genes: OGW_RS09450

3. malic enzyme (NAD), EC 1.1.1.38
   L-malate + Nicotinamide adenine dinucleotide -> Carbon dioxide + Nicotinamide adenine dinucleotide - reduced + Pyruvate  (cytosol)
   Genes: OGW_RS08385

4. fumarate reductase, EC 1.3.99.1
   Fumarate + Menaquinol 8 -> Menaquinone 8 + Succinate  (cytosol)
   Genes: 1138892.3.519_22.peg

5. succinate dehydrogenase, EC 1.3.5.2
   Flavin adenine dinucleotide oxidized + Succinate <-> Flavin adenine dinucleotide reduced + Fumarate  (cytosol)
   Genes: OGW_RS08625

6. fumarate reductase, EC 1.3.99.1
   2-Demethylmenaquinol 8 + Fumarate -> 2-Demethylmenaquinone 8 + Succinate  (cytosol)
   Genes: 1138892.3.519_22.peg

7. fumarate reductase, EC 1.3.99.1
   Fumarate + Ubiquinol-8 -> Ubiquinone-8 + Succinate  (cytosol)

Genes: 1138892.3.519_22.peg, 1138892.3.2478_38.peg, 1138892.3.950_38.peg, OGW_RS08385, OGW_RS09450, OGW_RS08625

Subsystem: Citric acid cycle